Path2Models BMID000000141527: Glycine, serine and threonine metabolism
Organism: Clostridiales genomosp. BVAB3 (strain UPII9-5)
10 reactions and 10 genes.
The model assigns no subsystems; reactions are grouped by the KEGG pathway of their KEGG reaction, so a group may be only a fragment of its pathway. Arrows are two-way because the pipeline did not curate directions.

reaction | equation | compartment | EC | gene rule | PMID
MNXR4195_i: 2-Phospho-D-glycerate 2,3-phosphomutase | 3-phospho-D-glycerate <=> 2-phospho-D-glycerate | intracellular | 5.4.2.1, 5.4.2.4 | HMPREF0868_0988 | -
MNXR861_i: ATP:L-aspartate 4-phosphotransferase | ATP + L-aspartate(1-) <=> 4-phosphonato-L-aspartic acid(2-) + ADP | intracellular | 2.7.2.4 | HMPREF0868_0971 | -
MNXR832_i: L-Aspartate-4-semialdehyde:NADP+ oxidoreductase (phosphorylating) | H(+) + 4-phosphonato-L-aspartic acid(2-) + NADPH <=> L-aspartate 4-semialdehyde + NADP(+) + phosphate | intracellular | 1.2.1.11 | HMPREF0868_0888 | -
MNXR5064_i: O-phospho-L-homoserine phosphate-lyase (adding water;L-threonine-forming) | O-phosphonato-L-homoserine(2-) + H2O <=> L-threonine zwitterion + phosphate | intracellular | 4.2.3.1, 4.2.99.2 | HMPREF0868_0499 | -
MNXR5055_i: L-threonine acetaldehyde-lyase (glycine-forming) | glycine + acetaldehyde <=> L-threonine zwitterion | intracellular | 4.1.2.48, 4.1.2.5 | HMPREF0868_0474 | -
MNXR2743_i: Acetyl-CoA:glycine C-acetyltransferase | H(+) + CoA + L-2-amino-3-oxobutanoate <=> acetyl-CoA(4-) + glycine | intracellular | 2.3.1.29, 2.3.1.37 | HMPREF0868_1615 | -
MNXR5056_i: L-Allothreonine acetaldehyde-lyase | glycine + acetaldehyde <=> L-allothreonine zwitterion | intracellular | 4.1.2.48, 4.1.2.49, 4.1.2.5 | HMPREF0868_0474 | -
MNXR4812_i: L-serine ammonia-lyase | NH4(+) + pyruvate <=> L-serine | intracellular | 4.2.1.13, 4.3.1.15, 4.3.1.17, 4.3.1.19 | HMPREF0868_0578 or HMPREF0868_0579 | -
MNXR58187_i: CDP-diacylglycerol:L-serine 3-phosphatidyltransferase | H(+) + CMP + 3-sn-phosphatidyl-L-serine <=> a CDP-diacylglycerol + L-serine | intracellular | 2.7.8.8 | HMPREF0868_0758 | -
MNXR4811_i: D-serine ammonia-lyase | NH4(+) + pyruvate <=> D-serine zwitterion | intracellular | 4.3.1.18 | HMPREF0868_0667 | -